One subsystem of Path2Models BMID000000142206, a genome-scale metabolic model of Bacillus thuringiensis HD-789: 2 reactions and 1 gene.
The model assigns no subsystems; reactions are grouped by the KEGG pathway of their KEGG reaction, so a group may be only a fragment of its pathway. Arrows are two-way because the pipeline did not curate directions.

1. Glutathione: 15-HPETE oxidoreductase, EC 1.11.1.9
   15(S)-HPETE(1-) + 2 glutathione <-> glutathione disulfide(2-) + H2O + 15(S)-HETE(1-)  (intracellular)
   Genes: BTF1_08065

2. Glutathione: 5-HPETE oxidoreductase, EC 1.11.1.9
   2 glutathione + 5(S)-HPTE <-> glutathione disulfide(2-) + H2O + 5-hydroxy-6E,8Z,11Z,14Z-icosatetraenoate  (intracellular)
   Genes: BTF1_08065

Subsystem: Arachidonic acid metabolism